BV (cumbof/muODE): gluconeogenesis I
Organism: an organism or community that the file does not name
24 reactions and 21 genes.

reaction | equation | compartment | EC | gene rule | PMID
(S)-malate:NAD+ oxidoreductase (decarboxylating) | NAD + L-Malate => CO2 + Pyruvate + NADH | cytosol | 1.1.1.38 | CP000139_1_249 | -
ATP:pyruvate,water phosphotransferase | Pyruvate + H2O + ATP => 3 H+ + Phosphate + AMP + Phosphoenolpyruvate | cytosol | 2.7.9.2 | - | -
ATP:oxaloacetate carboxy-lyase (transphosphorylating;phosphoenolpyruvate-forming) | ATP + Oxaloacetate <=> CO2 + ADP + Phosphoenolpyruvate | cytosol | 4.1.1.49 | CP000139_1_988 or CP000139_1_995 | -
2-phospho-D-glycerate hydro-lyase (phosphoenolpyruvate-forming) | 2-Phospho-D-glycerate <=> H2O + Phosphoenolpyruvate | cytosol | 4.2.1.11 | CP000139_1_2667 | -
(S)-Malate:NADP+ oxidoreductase(oxaloacetate-decarboxylating) | NADP + L-Malate => CO2 + Pyruvate + NADPH | cytosol | 1.1.1.40 | CP000139_1_249 | -
(S)-malate:NAD+ oxidoreductase | NAD + L-Malate <=> H+ + NADH + Oxaloacetate | cytosol | 1.1.1.37 | CP000139_1_261 | -
oxaloacetate carboxy-lyase (pyruvate-forming) | H+ + Oxaloacetate => CO2 + Pyruvate | cytosol | 1.1.1.40 | CP000139_1_2002 or CP000139_1_249 or CP000139_1_2514 | -
D-Fructose-1,6-bisphosphate 1-phosphohydrolase | H2O + D-fructose-1,6-bisphosphate => Phosphate + D-fructose-6-phosphate | cytosol | 3.1.3.11 | CP000139_1_2932 | -
D-glucose-6-phosphate aldose-ketose-isomerase | D-glucose-6-phosphate <=> D-fructose-6-phosphate | cytosol | 5.3.1.9 | CP000139_1_1124 or CP000139_1_1827 or CP000139_1_4136 | -
beta-D-Glucose 6-phosphate ketol-isomerase | beta-D-Glucose 6-phosphate <=> D-fructose-6-phosphate | cytosol | 5.3.1.9 | CP000139_1_1124 or CP000139_1_1827 or CP000139_1_4136 | -
D-fructose-1,6-bisphosphate D-glyceraldehyde-3-phosphate-lyase (glycerone-phosphate-forming) | D-fructose-1,6-bisphosphate <=> Glycerone-phosphate + Glyceraldehyde3-phosphate | cytosol | 4.1.2.13 | CP000139_1_1701 or CP000139_1_1923 or CP000139_1_3553 | -
D-glyceraldehyde-3-phosphate aldose-ketose-isomerase | Glyceraldehyde3-phosphate <=> Glycerone-phosphate | cytosol | 5.3.1.1 | CP000139_1_480 | -
Sedoheptulose 1,7-bisphosphate D-glyceraldehyde-3-phosphate-lyase | Sedoheptulose 1,7-bisphosphate <=> Glycerone-phosphate + D-Erythrose4-phosphate | cytosol | 4.1.2.13 | CP000139_1_1701 or CP000139_1_1923 or CP000139_1_3553 | -
D-Fructose 1-phosphate D-glyceraldehyde-3-phosphate-lyase | D-fructose-1-phosphate <=> Glycerone-phosphate + D-Glyceraldehyde | cytosol | 4.1.2.13 | CP000139_1_1701 or CP000139_1_1923 or CP000139_1_3553 | -
beta-D-fructose-1,6-bisphosphate D-glyceraldehyde-3-phosphate-lyase (glycerone-phosphate-forming) | 1,6-di-O-phosphonato-beta-D-fructofuranose <=> Glycerone-phosphate + Glyceraldehyde3-phosphate | cytosol | 4.1.2.13 | CP000139_1_1701 or CP000139_1_1923 or CP000139_1_3553 | -
D-Glyceraldehyde-3-phosphate:NAD+ oxidoreductase(phosphorylating) | Phosphate + NAD + Glyceraldehyde3-phosphate <=> H+ + NADH + 1,3-Bisphospho-D-glycerate | cytosol | 1.2.1.12 | CP000139_1_3612 | -
ATP:3-phospho-D-glycerate 1-phosphotransferase | ATP + 3-Phosphoglycerate <=> ADP + 1,3-Bisphospho-D-glycerate | cytosol | 2.7.2.3 | CP000139_1_2222 | -
2-Phospho-D-glycerate 2,3-phosphomutase | 2-Phospho-D-glycerate <=> 3-Phosphoglycerate | cytosol | 5.4.2.12 | CP000139_1_1397 or CP000139_1_1924 or CP000139_1_2070 or CP000139_1_3552 | -
alpha-D-Glucose 6-phosphate ketol-isomerase | D-glucose-6-phosphate <=> beta-D-Glucose 6-phosphate | cytosol | 5.3.1.9 | CP000139_1_1124 or CP000139_1_1827 or CP000139_1_4136 | -
3-(3,5-Diiodo-4-hydroxyphenyl)lactate:NAD+ oxidoreductase | NAD + 3-(3,5-Diiodo-4-hydroxyphenyl)lactate <=> H+ + NADH + 3,5-Diiodo-4-hydroxyphenylpyruvate | cytosol | 1.1.1.37 | CP000139_1_261 | -
3-Phospho-D-erythronate hydro-lyase | 3-Phospho-D-erythronate <=> H2O + Phosphoenol-4-deoxy-3-tetrulosonate | cytosol | 4.2.1.11 | CP000139_1_2667 | -
alpha-D-Glucose 6-phosphate ketol-isomerase | 6-O-phosphonato-alpha-D-glucopyranose <=> 6-O-phosphonato-beta-D-fructofuranose | cytosol | 5.3.1.9 | CP000139_1_1124 or CP000139_1_1827 or CP000139_1_4136 | -
beta-D-Fructose 1,6-bisphosphate 1-phosphohydrolase | H2O + 1,6-di-O-phosphonato-beta-D-fructofuranose => Phosphate + 6-O-phosphonato-beta-D-fructofuranose | cytosol | 3.1.3.11 | CP000139_1_2932 | -
Fructose-bisphosphatase | H2O + 1,6-di-O-phosphonato-beta-D-fructofuranose => Phosphate + D-fructose-6-phosphate | cytosol | 3.1.3.11 | CP000139_1_2932 | -

Genes: CP000139_1_249, CP000139_1_2002, CP000139_1_2514, CP000139_1_988, CP000139_1_995, CP000139_1_261, CP000139_1_2667, CP000139_1_2932, CP000139_1_1124, CP000139_1_1827, CP000139_1_4136, CP000139_1_480, CP000139_1_3612, CP000139_1_1701, CP000139_1_1923, CP000139_1_3553, CP000139_1_2222, CP000139_1_1397, CP000139_1_1924, CP000139_1_2070, CP000139_1_3552